Cardiolipin Biosynthesis CL(i-12:0/i-18:0/a-17:0/i-18:0)[rac] (PW551021)

Organism: Mus musculus
Category: Metabolic
Propagated by homology from PW480741

Reactions among these elements:
1. Dihydroxyacetone phosphate + NADH => Glycerol 3-phosphate + NAD; catalyst: Glycerol-3-phosphate dehydrogenase [NAD(+)], cytoplasmic (Gpd1)
2. Isododecanoyl-CoA + Glycerol 3-phosphate => Coenzyme A + LysoPA(i-12:0/0:0); catalyst: Glycerol-3-phosphate acyltransferase
3. LysoPA(i-12:0/0:0) + Isooctadecanoyl-CoA => PA(i-12:0/i-18:0) + Coenzyme A; catalyst: 1-Acyl-sn-glycerol-3-phosphate acyltransferase epsilon
4. Cytidine triphosphate + PA(i-12:0/i-18:0) => Pyrophosphate + CDP-DG(i-12:0/i-18:0); catalyst: Phosphatidate cytidylyltransferase 2
5. CDP-DG(i-12:0/i-18:0) + Glycerol 3-phosphate => PGP(i-12:0/i-18:0) + Cytidine monophosphate; catalyst: CDP-diacylglycerol--glycerol-3-phosphate 3-phosphatidyltransferase, mitochondrial

Proteins:
Glycerol-3-phosphate dehydrogenase [NAD(+)], cytoplasmic (Gpd1, P13707); Glycerol-3-phosphate dehydrogenase [NAD(+)], cytoplasmic (Gpd1, Q5DTS5); 1-Acyl-sn-glycerol-3-phosphate acyltransferase epsilon (Agpat5, Q9D1E8); 1-acyl-sn-glycerol-3-phosphate acyltransferase epsilon (Agpat5, Q8CGN6); Phosphatidate cytidylyltransferase 2 (Cds2, Q99L43); Phosphatidate cytidylyltransferase 2 (Cds2, Q6NSU1); CDP-diacylglycerol--glycerol-3-phosphate 3-phosphatidyltransferase, mitochondrial (Pgs1, Q8BHF7); CDP-diacylglycerol--glycerol-3-phosphate 3-phosphatidyltransferase, mitochondrial (Pgs1, Q8R4R7); Phosphatidylglycerophosphatase and protein-tyrosine phosphatase 1 (Ptpmt1, Q66GT5); Phosphatidylglycerophosphatase and protein-tyrosine phosphatase 1 (Ptpmt1, Q9D622); Glycerol-3-phosphate acyltransferase; Cardiolipin synthase

Genes in the diagram:
Gpam, Crls1

Metabolites:
CDP-DG(a-17:0/i-18:0); CDP-DG(i-12:0/i-18:0); Coenzyme A; Cytidine monophosphate; Cytidine triphosphate; Dihydroxyacetone phosphate; Glycerol 3-phosphate; Hydrogen Ion; Isododecanoyl-CoA; Isooctadecanoyl-CoA; LysoPA(i-12:0/0:0); NAD; NADH; PA(i-12:0/i-18:0); PG(16:0/16:0); PGP(i-12:0/i-18:0); Phosphate; Pyrophosphate; Water

Description:
Cardiolipin (CL) is an important component of the inner mitochondrial membrane where it constitutes about 20% of the total lipid composition. It is essential for the optimal function of numerous enzymes that are involved in mitochondrial energy metabolism (Wikipedia). Cardiolipin biosynthesis occurs mainly in the mitochondria, but there also exists an alternative synthesis route for CDP-diacylglycerol that takes place in the endoplasmic reticulum. This second route may supplement this pathway. All membrane-localized enzymes are coloured dark green in the image. First, dihydroxyacetone phosphate (or glycerone phosphate) from glycolysis is used by the cytosolic enzyme glycerol-3-phosphate dehydrogenase [NAD(+)] to synthesize sn-glycerol 3-phosphate. Second, the mitochondrial outer membrane enzyme glycerol-3-phosphate acyltransferase esterifies an acyl-group to the sn-1 position of sn-glycerol 3-phosphate to form 1-acyl-sn-glycerol 3-phosphate (lysophosphatidic acid or LPA). Third, the enzyme 1-acyl-sn-glycerol-3-phosphate acyltransferase converts LPA into phosphatidic acid (PA or 1,2-diacyl-sn-glycerol 3-phosphate) by esterifying an acyl-group to the sn-2 position of the glycerol backbone. PA is then transferred to the inner mitochondrial membrane to continue cardiolipin synthesis. Fourth, magnesium-dependent phosphatidate cytidylyltransferase catalyzes the conversion of PA into CDP-diacylglycerol. Fifth, CDP-diacylglycerol--glycerol-3-phosphate 3-phosphatidyltransferase synthesizes phosphatidylglycerophosphate (PGP). Sixth, phosphatidylglycerophosphatase and protein-tyrosine phosphatase dephosphorylates PGP to form phosphatidylglycerol (PG). Last, cardiolipin synthase catalyzes the synthesis of cardiolipin by transferring a phosphatidyl group from a second CDP-diacylglycerol to PG. It requires a divalent metal cation cofactor.